Path2Models BMID000000140344: Lipoic acid metabolism
Organism: Anaplasma phagocytophilum (strain HZ)
4 reactions and 2 genes.
The model assigns no subsystems; reactions are grouped by the KEGG pathway of their KEGG reaction, so a group may be only a fragment of its pathway. Arrows are two-way because the pipeline did not curate directions.

1. protein N6-(octanoyl)lysine:sulfur sulfurtransferase, EC 2.8.1.8
   2 5'-deoxyadenosine + 2 L-methionine zwitterion + a [lipoyl-carrier protein] N6-lipoyl-L-lysine ⇌ 2 S-adenosyl-L-methionine + Protein N6-(octanoyl)lysine + 2 a sulfur acceptor  (intracellular)
   Genes: APH_0367

2. octanoyl-[acp]:protein N6-octanoyltransferase, EC 2.3.1.181
   apoprotein + octanoyl-[acyl-carrier protein] ⇌ Protein N6-(octanoyl)lysine + holo-[acyl-carrier protein]  (intracellular)
   Genes: APH_0243

3. lipoyl-[acp]:protein N6-lipoyltransferase, EC 2.3.1.181
   holo-[acyl-carrier protein] + a [lipoyl-carrier protein] N6-lipoyl-L-lysine ⇌ Lipoyl-[acp] + apoprotein  (intracellular)
   Genes: APH_0243

4. octanoyl-[acp]:sulfur sulfurtransferase, EC 2.8.1.8
   2 5'-deoxyadenosine + 2 L-methionine zwitterion + Lipoyl-[acp] ⇌ 2 S-adenosyl-L-methionine + 2 a sulfur acceptor + octanoyl-[acyl-carrier protein]  (intracellular)
   Genes: APH_0367

Genes: APH_0367, APH_0243